One subsystem of SRR9205633.asm1 (Gibbons-Lab/2021_microbiome_course_data), a genome-scale metabolic model of an organism or community that the file does not name: 189 reactions and 78 genes (part 2 of 2).
The model file names no subsystems; reactions are grouped by the subsystem or pathway that their identifiers have in BiGG, VMH, KEGG or MetaCyc, so a group may be only a fragment of its pathway.

106. Ornithine transport via ABC system (periplasm), EC 3.6.3.21
   ATP [cytosol] + H2O [cytosol] + Ornithine [periplasm] -> ADP [cytosol] + H+ [cytosol] + Ornithine [cytosol] + Phosphate [cytosol]
   Genes: k141_27_31 or k141_46_48

107. Phosphatidate transport via ABC system (n-C12:0, periplasm)
   ATP [cytosol] + H2O [cytosol] + 1,2-didodecanoyl-sn-glycerol 3-phosphate [cytosol] -> ADP [cytosol] + H+ [cytosol] + 1,2-didodecanoyl-sn-glycerol 3-phosphate [periplasm] + Phosphate [cytosol]
   Genes: k141_32_65

108. Phosphatidate transport via ABC system (n-C14:0, periplasm)
   ATP [cytosol] + H2O [cytosol] + 1,2-ditetradecanoyl-sn-glycerol 3-phosphate [cytosol] -> ADP [cytosol] + H+ [cytosol] + 1,2-ditetradecanoyl-sn-glycerol 3-phosphate [periplasm] + Phosphate [cytosol]
   Genes: k141_32_65

109. Phosphatidate transport via ABC system (n-C14:1, periplasm)
   ATP [cytosol] + H2O [cytosol] + 1,2-ditetradec-7-enoyl-sn-glycerol 3-phosphate [cytosol] -> ADP [cytosol] + H+ [cytosol] + 1,2-ditetradec-7-enoyl-sn-glycerol 3-phosphate [periplasm] + Phosphate [cytosol]
   Genes: k141_32_65

110. Phosphatidate transport via ABC system (n-C16:0, periplasm)
   ATP [cytosol] + H2O [cytosol] + 1,2-dihexadecanoyl-sn-glycerol 3-phosphate [cytosol] -> ADP [cytosol] + H+ [cytosol] + 1,2-dihexadecanoyl-sn-glycerol 3-phosphate [periplasm] + Phosphate [cytosol]
   Genes: k141_32_65

111. Phosphatidate transport via ABC system (n-C16:1, periplasm)
   ATP [cytosol] + H2O [cytosol] + 1,2-dihexadec-9-enoyl-sn-glycerol 3-phosphate [cytosol] -> ADP [cytosol] + H+ [cytosol] + 1,2-dihexadec-9-enoyl-sn-glycerol 3-phosphate [periplasm] + Phosphate [cytosol]
   Genes: k141_32_65

112. Phosphatidate transport via ABC system (n-C18:0, periplasm)
   ATP [cytosol] + H2O [cytosol] + 1,2-dioctadecanoyl-sn-glycerol 3-phosphate [cytosol] -> ADP [cytosol] + H+ [cytosol] + 1,2-dioctadecanoyl-sn-glycerol 3-phosphate [periplasm] + Phosphate [cytosol]
   Genes: k141_32_65

113. Phosphatidate transport via ABC system (n-C18:1, periplasm)
   ATP [cytosol] + H2O [cytosol] + 1,2-dioctadec-11-enoyl-sn-glycerol 3-phosphate [cytosol] -> ADP [cytosol] + H+ [cytosol] + 1,2-dioctadec-11-enoyl-sn-glycerol 3-phosphate [periplasm] + Phosphate [cytosol]
   Genes: k141_32_65

114. Phosphatidylethanolamine transport via ABC system (n-C12:0, periplasm)
   ATP [cytosol] + H2O [cytosol] + Phosphatidylethanolamine (didodecanoyl, n-C12:0) [cytosol] -> ADP [cytosol] + H+ [cytosol] + Phosphatidylethanolamine (didodecanoyl, n-C12:0) [periplasm] + Phosphate [cytosol]
   Genes: k141_32_65

115. Phosphatidylethanolamine transport via ABC system (n-C14:0, periplasm)
   ATP [cytosol] + H2O [cytosol] + Phosphatidylethanolamine (ditetradecanoyl, n-C14:0) [cytosol] -> ADP [cytosol] + H+ [cytosol] + Phosphatidylethanolamine (ditetradecanoyl, n-C14:0) [periplasm] + Phosphate [cytosol]
   Genes: k141_32_65

116. Phosphatidylethanolamine transport via ABC system (n-C14:1, periplasm)
   ATP [cytosol] + H2O [cytosol] + Phosphatidylethanolamine (ditetradec-7-enoyl, n-C14:1) [cytosol] -> ADP [cytosol] + H+ [cytosol] + Phosphatidylethanolamine (ditetradec-7-enoyl, n-C14:1) [periplasm] + Phosphate [cytosol]
   Genes: k141_32_65

117. Phosphatidylethanolamine transport via ABC system (n-C16:0, periplasm)
   ATP [cytosol] + H2O [cytosol] + Phosphatidylethanolamine (dihexadecanoyl, n-C16:0) [cytosol] -> ADP [cytosol] + H+ [cytosol] + Phosphatidylethanolamine (dihexadecanoyl, n-C16:0) [periplasm] + Phosphate [cytosol]
   Genes: k141_32_65

118. Phosphatidylethanolamine transport via ABC system (n-C16:1, periplasm)
   ATP [cytosol] + H2O [cytosol] + Phosphatidylethanolamine (dihexadec-9enoyl, n-C16:1) [cytosol] -> ADP [cytosol] + H+ [cytosol] + Phosphatidylethanolamine (dihexadec-9enoyl, n-C16:1) [periplasm] + Phosphate [cytosol]
   Genes: k141_32_65

119. Phosphatidylethanolamine transport via ABC system (n-C18:0, periplasm)
   ATP [cytosol] + H2O [cytosol] + Phosphatidylethanolamine (dioctadecanoyl, n-C18:0) [cytosol] -> ADP [cytosol] + H+ [cytosol] + Phosphatidylethanolamine (dioctadecanoyl, n-C18:0) [periplasm] + Phosphate [cytosol]
   Genes: k141_32_65

120. Phosphatidylethanolamine transport via ABC system (n-C18:1, periplasm)
   ATP [cytosol] + H2O [cytosol] + Phosphatidylethanolamine (dioctadec-11-enoyl, n-C18:1) [cytosol] -> ADP [cytosol] + H+ [cytosol] + Phosphatidylethanolamine (dioctadec-11-enoyl, n-C18:1) [periplasm] + Phosphate [cytosol]
   Genes: k141_32_65

121. Phosphatidylglycerol transport via ABC system (n-C12:0, periplasm)
   ATP [cytosol] + H2O [cytosol] + Phosphatidylglycerol (didodecanoyl, n-C12:0) [cytosol] -> ADP [cytosol] + H+ [cytosol] + Phosphatidylglycerol (didodecanoyl, n-C12:0) [periplasm] + Phosphate [cytosol]
   Genes: k141_32_65

122. Phosphatidylglycerol transport via ABC system (n-C14:0, periplasm)
   ATP [cytosol] + H2O [cytosol] + Phosphatidylglycerol (ditetradecanoyl, n-C14:0) [cytosol] -> ADP [cytosol] + H+ [cytosol] + Phosphatidylglycerol (ditetradecanoyl, n-C14:0) [periplasm] + Phosphate [cytosol]
   Genes: k141_32_65

123. Phosphatidylglycerol transport via ABC system (n-C14:1, periplasm)
   ATP [cytosol] + H2O [cytosol] + Phosphatidylglycerol (ditetradec-7-enoyl, n-C14:1) [cytosol] -> ADP [cytosol] + H+ [cytosol] + Phosphatidylglycerol (ditetradec-7-enoyl, n-C14:1) [periplasm] + Phosphate [cytosol]
   Genes: k141_32_65

124. Phosphatidylglycerol transport via ABC system (n-C16:0, periplasm)
   ATP [cytosol] + H2O [cytosol] + Phosphatidylglycerol (dihexadecanoyl, n-C16:0) [cytosol] -> ADP [cytosol] + H+ [cytosol] + Phosphatidylglycerol (dihexadecanoyl, n-C16:0) [periplasm] + Phosphate [cytosol]
   Genes: k141_32_65

125. Phosphatidylglycerol transport via ABC system (n-C16:1, periplasm)
   ATP [cytosol] + H2O [cytosol] + Phosphatidylglycerol (dihexadec-9-enoyl, n-C16:1) [cytosol] -> ADP [cytosol] + H+ [cytosol] + Phosphatidylglycerol (dihexadec-9-enoyl, n-C16:1) [periplasm] + Phosphate [cytosol]
   Genes: k141_32_65

126. Phosphatidylglycerol transport via ABC system (n-C18:0, periplasm)
   ATP [cytosol] + H2O [cytosol] + Phosphatidylglycerol (dioctadecanoyl, n-C18:0) [cytosol] -> ADP [cytosol] + H+ [cytosol] + Phosphatidylglycerol (dioctadecanoyl, n-C18:0) [periplasm] + Phosphate [cytosol]
   Genes: k141_32_65

127. Phosphatidylglycerol transport via ABC system (n-C18:1, periplasm)
   ATP [cytosol] + H2O [cytosol] + Phosphatidylglycerol (dioctadec-11-enoyl, n-C18:1) [cytosol] -> ADP [cytosol] + H+ [cytosol] + Phosphatidylglycerol (dioctadec-11-enoyl, n-C18:1) [periplasm] + Phosphate [cytosol]
   Genes: k141_32_65

128. Phosphatidylglycerophosphate transport via ABC system (n-C12:0, periplasm)
   ATP [cytosol] + H2O [cytosol] + Phosphatidylglycerophosphate (didodecanoyl, n-C12:0) [cytosol] -> ADP [cytosol] + H+ [cytosol] + Phosphatidylglycerophosphate (didodecanoyl, n-C12:0) [periplasm] + Phosphate [cytosol]
   Genes: k141_32_65

129. Phosphatidylglycerophosphate transport via ABC system (n-C14:0, periplasm)
   ATP [cytosol] + H2O [cytosol] + Phosphatidylglycerophosphate (ditetradecanoyl, n-C14:0) [cytosol] -> ADP [cytosol] + H+ [cytosol] + Phosphatidylglycerophosphate (ditetradecanoyl, n-C14:0) [periplasm] + Phosphate [cytosol]
   Genes: k141_32_65

130. Phosphatidylglycerophosphate transport via ABC system (n-C14:1, periplasm)
   ATP [cytosol] + H2O [cytosol] + Phosphatidylglycerophosphate (ditetradec-7-enoyl, n-C14:1) [cytosol] -> ADP [cytosol] + H+ [cytosol] + Phosphatidylglycerophosphate (ditetradec-7-enoyl, n-C14:1) [periplasm] + Phosphate [cytosol]
   Genes: k141_32_65

131. Phosphatidylglycerophosphate transport via ABC system (n-C16:0, periplasm)
   ATP [cytosol] + H2O [cytosol] + Phosphatidylglycerophosphate (dihexadecanoyl, n-C16:0) [cytosol] -> ADP [cytosol] + H+ [cytosol] + Phosphatidylglycerophosphate (dihexadecanoyl, n-C16:0) [periplasm] + Phosphate [cytosol]
   Genes: k141_32_65

132. Phosphatidylglycerophosphate transport via ABC system (n-C16:1, periplasm)
   ATP [cytosol] + H2O [cytosol] + Phosphatidylglycerophosphate (dihexadec-9-enoyl, n-C16:1) [cytosol] -> ADP [cytosol] + H+ [cytosol] + Phosphatidylglycerophosphate (dihexadec-9-enoyl, n-C16:1) [periplasm] + Phosphate [cytosol]
   Genes: k141_32_65

133. Phosphatidylglycerophosphate transport via ABC system (n-C18:0, periplasm)
   ATP [cytosol] + H2O [cytosol] + Phosphatidylglycerophosphate (dioctadecanoyl, n-C18:0) [cytosol] -> ADP [cytosol] + H+ [cytosol] + Phosphatidylglycerophosphate (dioctadecanoyl, n-C18:0) [periplasm] + Phosphate [cytosol]
   Genes: k141_32_65

134. Phosphatidylglycerophosphate transport via ABC system (n-C18:1, periplasm)
   ATP [cytosol] + H2O [cytosol] + Phosphatidylglycerophosphate (dioctadec-11-enoyl, n-C18:1) [cytosol] -> ADP [cytosol] + H+ [cytosol] + Phosphatidylglycerophosphate (dioctadec-11-enoyl, n-C18:1) [periplasm] + Phosphate [cytosol]
   Genes: k141_32_65

135. Phosphate transport in via three Na+ symporter (periplasm)
   3 Sodium [periplasm] + Phosphate [periplasm] -> 3 Sodium [cytosol] + Phosphate [cytosol]
   Genes: k141_37_18

136. Inorganic diphosphatase (one proton translocation) (periplasm), EC 3.6.1.1
   H2O [cytosol] + Diphosphate [cytosol] -> H+ [periplasm] + 2 Phosphate [cytosol]
   Genes: k141_27_50

137. L-Prolinylglycine (Pro-Gly) transport via ABC system (periplasm)
   ATP [cytosol] + H2O [cytosol] + L-Prolinylglycine [periplasm] -> ADP [cytosol] + H+ [cytosol] + Phosphate [cytosol] + L-Prolinylglycine [cytosol]
   Genes: k141_14_309

138. L-proline transport via ABC system (periplasm)
   ATP [cytosol] + H2O [cytosol] + L-Proline [periplasm] -> ADP [cytosol] + H+ [cytosol] + Phosphate [cytosol] + L-Proline [cytosol]
   Genes: k141_10_91 or k141_27_286 or k141_36_410 or (k141_36_409 and k141_36_410) or (k141_36_408 and k141_36_409 and k141_36_410)

139. Putrescine transport via ABC system (periplasm), EC 3.6.3.31
   ATP [cytosol] + H2O [cytosol] + Putrescine [periplasm] -> ADP [cytosol] + H+ [cytosol] + Phosphate [cytosol] + Putrescine [cytosol]
   Genes: k141_14_12 or k141_48_13 or (k141_14_12 and k141_14_13) or (k141_14_12 and k141_14_14) or (k141_14_14 and k141_43_22) or (k141_14_12 and k141_14_13 and k141_14_14) or (k141_14_13 and k141_14_14 and k141_27_31) or (k141_14_13 and k141_14_14 and k141_43_22)

140. Putrescine transport in via proton symport
   H+ [periplasm] + Putrescine [periplasm] -> H+ [cytosol] + Putrescine [cytosol]
   Genes: k141_27_393

141. P methyltoluene passive diffusion
   P-methyltoluene [periplasm] -> P-methyltoluene [cytosol]

142. D-ribose transport via ABC system (periplasm), EC 3.6.3.17
   ATP [cytosol] + H2O [cytosol] + D-Ribose [periplasm] -> ADP [cytosol] + H+ [cytosol] + Phosphate [cytosol] + D-Ribose [cytosol]
   Genes: k141_14_104 or k141_54_253 or (k141_14_104 and k141_36_412)

143. Salmochelin S4 transport via ABC system periplasm
   ATP [cytosol] + H2O [cytosol] + Salmochelin-S4 [cytosol] -> ADP [cytosol] + H+ [cytosol] + Phosphate [cytosol] + Salmochelin-S4 [periplasm]
   Genes: k141_36_216 or k141_36_217

144. Sulfite transport via ABC system (periplasm)
   ATP [cytosol] + H2O [cytosol] + Sulfite [periplasm] -> ADP [cytosol] + H+ [cytosol] + Phosphate [cytosol] + Sulfite [cytosol]
   Genes: k141_15_280 or k141_46_48

145. Sulfate transport via sodium symport
   Sodium [periplasm] + Sulfate [periplasm] -> Sodium [cytosol] + Sulfate [cytosol]
   Genes: k141_43_62

146. D-tartrate transport via proton symport (3 H) (periplasm)
   3 H+ [periplasm] + D-tartrate [periplasm] -> 3 H+ [cytosol] + D-tartrate [cytosol]
   Genes: k141_8_52

147. Thymidine transport in via proton symport (periplasm)
   H+ [periplasm] + Thymidine [periplasm] -> H+ [cytosol] + Thymidine [cytosol]
   Genes: k141_10_80

148. L-threonine transport via ABC system (periplasm)
   ATP [cytosol] + H2O [cytosol] + L-Threonine [periplasm] -> ADP [cytosol] + H+ [cytosol] + Phosphate [cytosol] + L-Threonine [cytosol]
   Genes: k141_46_50 or (k141_10_84 and k141_46_50) or (k141_14_104 and k141_46_50)

149. Trinitrotoluene transport via diffusion  periplasm to cytosol  irreversible
   2 4 6 Trinitrotoluene [periplasm] -> 2 4 6 Trinitrotoluene [cytosol]

150. Toluene transport in via proton symport
   H+ [periplasm] + Toluene [periplasm] -> H+ [cytosol] + Toluene [cytosol]

151. Trehalose transport via PEP:Pyr PTS (periplasm), EC 2.7.1.69
   Phosphoenolpyruvate [cytosol] + Trehalose [periplasm] -> Pyruvate [cytosol] + Alpha,alpha'-Trehalose 6-phosphate [cytosol]
   Genes: k141_14_185

152. Tetracycline transport
   H+ [periplasm] + Tetracycline [periplasm] -> H+ [cytosol] + Tetracycline [cytosol]

153. Uric acid transporter
   H+ [periplasm] + Urate [periplasm] -> H+ [cytosol] + Urate [cytosol]
   Genes: k141_54_130

154. Urea transport via facilitate diffusion (periplasm)
   Urea [periplasm] <-> Urea [cytosol]

155. Uridine transport in via proton symport (periplasm)
   H+ [periplasm] + Uridine [periplasm] -> H+ [cytosol] + Uridine [cytosol]
   Genes: k141_10_80

156. L-valine transport via ABC system (periplasm)
   ATP [cytosol] + H2O [cytosol] + L-Valine [periplasm] -> ADP [cytosol] + H+ [cytosol] + Phosphate [cytosol] + L-Valine [cytosol]
   Genes: k141_27_286 or k141_46_50 or (k141_10_84 and k141_46_50) or (k141_14_104 and k141_46_50) or (k141_18_6 and k141_46_50)

157. Xanthine transport in via proton symport (periplasm)
   H+ [periplasm] + Xanthine [periplasm] -> H+ [cytosol] + Xanthine [cytosol]
   Genes: k141_15_145 or k141_54_130

158. Xanthine reversible transport (periplasm)
   Xanthine [periplasm] <-> Xanthine [cytosol]

159. Xanthosine transport via proton symport (periplasm)
   H+ [periplasm] + Xanthosine [periplasm] -> H+ [cytosol] + Xanthosine [cytosol]
   Genes: k141_10_80

160. D-xylose transport in via proton symport (periplasm)
   H+ [periplasm] + D-Xylose [periplasm] -> H+ [cytosol] + D-Xylose [cytosol]
   Genes: k141_14_390 or k141_27_554 or k141_27_633

161. Zinc transport out via antiport (periplasm)
   H+ [periplasm] + Potassium [periplasm] + Zinc [cytosol] -> H+ [cytosol] + Potassium [cytosol] + Zinc [periplasm]
   Genes: (k141_54_112 and k141_54_114) or (k141_54_396 and k141_54_397) or (k141_23_56 and k141_54_112 and k141_54_114) or (k141_23_56 and k141_54_396 and k141_54_397)

162. 4-hydroxybenzoate transport out via antiporter
   4-Hydroxybenzoate [cytosol] + H+ [periplasm] -> 4-Hydroxybenzoate [periplasm] + H+ [cytosol]

163. UHBZ1t LPAREN pp RPAREN
   4-Hydroxybenzoate [periplasm] + H+ [periplasm] -> 4-Hydroxybenzoate [cytosol] + H+ [cytosol]
   Genes: k141_51_7

164. Autoinducer-2 ABC transporter
   ATP [cytosol] + H2O [cytosol] + (2R,4S)-2-methyl-2,3,3,4-tetrahydroxytetrahydrofuran [periplasm] -> ADP [cytosol] + H+ [cytosol] + (2R,4S)-2-methyl-2,3,3,4-tetrahydroxytetrahydrofuran [cytosol] + Phosphate [cytosol]
   Genes: k141_14_104

165. Quorum signal AI-2 exporter
   (2R,4S)-2-methyl-2,3,3,4-tetrahydroxytetrahydrofuran [cytosol] -> (2R,4S)-2-methyl-2,3,3,4-tetrahydroxytetrahydrofuran [periplasm]

166. L-arginine transport via ABC system (periplasm), EC 3.6.3.21
   L-Arginine [periplasm] + ATP [cytosol] + H2O [cytosol] -> ADP [cytosol] + L-Arginine [cytosol] + H+ [cytosol] + Phosphate [cytosol]
   Genes: k141_15_280 or k141_27_286 or k141_30_33 or k141_46_48

167. L-arginine transport out via proton antiport (cytoplasm to periplasm)
   L-Arginine [cytosol] + H+ [periplasm] -> L-Arginine [periplasm] + H+ [cytosol]

168. Chromate transport via ABC system (periplasm)
   ATP [cytosol] + Chromate [periplasm] + H2O [cytosol] -> ADP [cytosol] + Chromate [cytosol] + H+ [cytosol] + Phosphate [cytosol]
   Genes: k141_15_280 or k141_46_48

169. Chromate transport out via proton antiport (cytoplasm to periplasm)
   Chromate [cytosol] + H+ [periplasm] -> Chromate [periplasm] + H+ [cytosol]
   Genes: k141_36_395

170. L-cysteine export via ABC system (cytoplasm to periplasm), EC 3.6.3.21
   ATP [cytosol] + L-Cysteine [cytosol] + H2O [cytosol] -> ADP [cytosol] + L-Cysteine [periplasm] + H+ [cytosol] + Phosphate [cytosol]
   Genes: k141_32_65 or (k141_14_309 and k141_15_177) or (k141_14_309 and k141_36_217)

171. L-cysteine uptake via ABC system (periplasm), EC 3.6.3.21
   ATP [cytosol] + L-Cysteine [periplasm] + H2O [cytosol] -> ADP [cytosol] + L-Cysteine [cytosol] + H+ [cytosol] + Phosphate [cytosol]
   Genes: k141_27_31 or k141_46_48

172. D-arabinose transport via proton symport (periplasm)
   D Arabinose [periplasm] + H+ [periplasm] -> D Arabinose [cytosol] + H+ [cytosol]
   Genes: k141_27_633

173. D-arabinose transport via proton antiport (periplasm)
   D Arabinose [cytosol] + H+ [periplasm] -> D Arabinose [periplasm] + H+ [cytosol]

174. Iron (II) transport via ABC system (GTP) (periplasm)
   Fe2+ [periplasm] + GTP [cytosol] + H2O [cytosol] -> Fe2+ [cytosol] + GDP [cytosol] + H+ [cytosol] + Phosphate [cytosol]
   Genes: k141_43_92

175. Iron(II) transport out via antiport (periplasm)
   Fe2+ [cytosol] + H+ [periplasm] + Potassium [periplasm] -> Fe2+ [periplasm] + H+ [cytosol] + Potassium [cytosol]
   Genes: (k141_54_112 and k141_54_114) or (k141_54_396 and k141_54_397) or (k141_23_56 and k141_54_112 and k141_54_114) or (k141_23_56 and k141_54_396 and k141_54_397)

176. Glycine betaine transport via ABC system (periplasm)
   ATP [cytosol] + Glycine betaine [periplasm] + H2O [cytosol] -> ADP [cytosol] + Glycine betaine [cytosol] + H+ [cytosol] + Phosphate [cytosol]
   Genes: k141_36_410 or (k141_36_409 and k141_36_410) or (k141_36_408 and k141_36_409 and k141_36_410)

177. Glycine betaine transport via proton antiport (periplasm)
   Glycine betaine [cytosol] + H+ [periplasm] -> Glycine betaine [periplasm] + H+ [cytosol]

178. Glutathione export via ABC system (cytoplasm to periplasm)
   ATP [cytosol] + Reduced glutathione [cytosol] + H2O [cytosol] -> ADP [cytosol] + Reduced glutathione [periplasm] + H+ [cytosol] + Phosphate [cytosol]
   Genes: k141_32_65 or k141_36_217 or (k141_14_309 and k141_15_177) or (k141_14_309 and k141_36_217)

179. Reduced glutathione via ABC system (periplasm)
   ATP [cytosol] + Reduced glutathione [periplasm] + H2O [cytosol] -> ADP [cytosol] + Reduced glutathione [cytosol] + H+ [cytosol] + Phosphate [cytosol]
   Genes: k141_36_331

180. L-lysine transport via ABC system (periplasm), EC 3.6.3.21
   ATP [cytosol] + H2O [cytosol] + L-Lysine [periplasm] -> ADP [cytosol] + H+ [cytosol] + L-Lysine [cytosol] + Phosphate [cytosol]
   Genes: k141_27_286 or k141_27_31 or k141_46_48

181. L-lysine transport out via proton antiport (cytoplasm to periplasm)
   H+ [periplasm] + L-Lysine [cytosol] -> H+ [cytosol] + L-Lysine [periplasm]
   Genes: k141_54_386

182. Manganese transport in via permease (no H+)
   Manganese [cytosol] -> Manganese [periplasm]
   Genes: k141_24_14

183. Manganese (Mn+2) transport in via proton symport (periplasm)
   H+ [periplasm] + Manganese [periplasm] -> H+ [cytosol] + Manganese [cytosol]
   Genes: k141_14_170 or k141_27_439

184. Protoheme transport via ABC system  periplasm to cytosol
   ATP [cytosol] + H2O [cytosol] + Protoheme [periplasm] -> ADP [cytosol] + H+ [cytosol] + Protoheme [cytosol] + Phosphate [cytosol]
   Genes: k141_15_336 and k141_43_224

185. Protoheme transport via ABC system (periplasm), EC 3.6.3.41
   ATP [cytosol] + H2O [cytosol] + Protoheme [cytosol] -> ADP [cytosol] + H+ [cytosol] + Protoheme [periplasm] + Phosphate [cytosol]
   Genes: k141_43_22

186. Spermidine transport via ABC system (periplasm), EC 3.6.3.31
   ATP [cytosol] + H2O [cytosol] + Spermidine [periplasm] -> ADP [cytosol] + H+ [cytosol] + Phosphate [cytosol] + Spermidine [cytosol]
   Genes: k141_14_12 or (k141_14_12 and k141_14_13) or (k141_14_12 and k141_14_14) or (k141_14_12 and k141_14_13 and k141_14_14)

187. Spermidine transport out via proton antiport (periplasm)
   H+ [periplasm] + Spermidine [cytosol] -> H+ [cytosol] + Spermidine [periplasm]

188. Uracil transport in via proton symport (periplasm)
   H+ [periplasm] + Uracil [periplasm] -> H+ [cytosol] + Uracil [cytosol]
   Genes: k141_15_145 or k141_54_130

189. Uracil export via facillitated diffusion (periplasm)
   Uracil [cytosol] -> Uracil [periplasm]

Subsystem: Transport, Inner Membrane